Path2Models BMID000000140386: Pentose phosphate pathway
Organism: Deinococcus deserti (strain VCD115 / DSM 17065 / LMG 22923)
31 reactions and 50 genes.
The model assigns no subsystems; reactions are grouped by the KEGG pathway of their KEGG reaction, so a group may be only a fragment of its pathway. Arrows are two-way because the pipeline did not curate directions.

- D-fructofuranose 1,6-bisphosphate(4-) <-> D-glyceraldehyde 3-phosphate + glycerone phosphate in the intracellular. D-fructose-1,6-bisphosphate D-glyceraldehyde-3-phosphate-lyase (glycerone-phosphate-forming) (EC 4.1.2.13), encoded by Deide_22060 or MetaCyc_GHOM_2499_MONOMER.
- pyruvate + D-glyceraldehyde 3-phosphate <-> 2-dehydro-3-deoxy-6-phosphonato-D-gluconate(3-) in the intracellular. 2-dehydro-3-deoxy-D-gluconate-6-phosphate D-glyceraldehyde-3-phosphate-lyase (EC 4.1.2.-, 4.1.2.14), encoded by Deide_1p01640 or Deide_1p01670 or MetaCyc_GHOM_3232_MONOMER or MetaCyc_GHOM_3235_MONOMER.
- H(+) + 2-dehydro-3-deoxy-6-phosphonato-D-gluconate(3-) + ADP <-> ATP + 2-dehydro-3-deoxy-D-gluconate in the intracellular. ATP:2-dehydro-3-deoxy-D-gluconate 6-phosphotransferase (EC 2.7.1.45), encoded by Deide_1p01650 or MetaCyc_GHOM_3233_MONOMER or MetaCyc_GHOM_468_MONOMER.
- H2O + 2-dehydro-3-deoxy-6-phosphonato-D-gluconate(3-) <-> 6-phosphonatooxy-D-gluconate in the intracellular. 6-Phospho-D-gluconate hydro-lyase(2-dehydro-3-deoxy-6-phospho-D-gluconate-forming) (EC 4.2.1.12), encoded by MetaCyc_GHOM_1200_MONOMER.
- CO(2) + D-ribulose 5-phosphate(2-) + NADPH <-> 6-phosphonatooxy-D-gluconate + NADP(+) in the intracellular. 6-phospho-D-gluconate:NADP+ 2-oxidoreductase (decarboxylating) (EC 1.1.1.-, 1.1.1.44), encoded by Deide_16450.
- H(+) + 6-phosphonatooxy-D-gluconate + ADP <-> ATP + D-gluconate in the intracellular. ATP:D-Gluconate 6-phosphotransferase (EC 2.7.1.12), encoded by Deide_17801 or Deide_1p01630 or MetaCyc_GHOM_2670_MONOMER.
- H2O + D-glucono-1,5-lactone <-> H(+) + D-gluconate in the intracellular. D-Glucono-1,5-lactone lactonohydrolase (EC 3.1.1.17), encoded by Deide_21410 or MetaCyc_GHOM_2432_MONOMER.
- H2O + 6-O-phosphono-D-glucono-1,5-lactone <-> H(+) + 6-phosphonatooxy-D-gluconate in the intracellular. 6-Phospho-D-glucono-1,5-lactone lactonohydrolase (EC 3.1.1.31), encoded by MetaCyc_GHOM_1872_MONOMER.
- H(+) + 6-phospho-2-dehydro-D-gluconate(3-) + NADPH <-> 6-phosphonatooxy-D-gluconate + NADP(+) in the intracellular. 6-phospho-D-gluconate:NADP+ 2-oxidoreductase (EC 1.1.1.43), encoded by MetaCyc_GHOM_1108_MONOMER.
- H(+) + 6-O-phosphono-D-glucono-1,5-lactone + NADPH <-> NADP(+) + beta-D-glucose 6-phosphate(2-) in the intracellular. D-glucose-6-phosphate:NADP+ 1-oxidoreductase (EC 1.1.1.49), encoded by Deide_16460 or MetaCyc_GHOM_1872_MONOMER.
- alpha-D-glucose 6-phosphate(2-) <-> beta-D-glucose 6-phosphate(2-) in the intracellular. alpha-D-Glucose 6-phosphate ketol-isomerase (EC 5.1.3.15, 5.3.1.9), encoded by Deide_17080.
- H2O + NADP(+) + D-glyceraldehyde 3-phosphate <-> 2 H(+) + 3-phospho-D-glycerate + NADPH in the intracellular. D-glyceraldehyde 3-phosphate:NADP+ oxidoreductase (EC 1.2.1.9), encoded by MetaCyc_GHOM_1298_MONOMER.
- H(+) + D-glucono-1,5-lactone + NADPH <-> beta-D-glucose + NADP(+) in the intracellular. beta-D-Glucose:NADP+ 1-oxoreductase (EC 1.1.1.119, 1.1.1.47), encoded by MetaCyc_GHOM_3097_MONOMER or MetaCyc_GHOM_528_MONOMER or MetaCyc_GHOM_1228_MONOMER.
- D-glyceraldehyde 3-phosphate + acetaldehyde <-> 2-deoxy-D-ribofuranose 5-phosphate(2-) in the intracellular. 2-deoxy-D-ribose-5-phosphate acetaldehyde-lyase (D-glyceraldehyde-3-phosphate-forming) (EC 4.1.2.4), encoded by Deide_10890 or MetaCyc_GHOM_1234_MONOMER.
- H(+) + 2-deoxy-D-ribofuranose 5-phosphate(2-) + ADP <-> ATP + Deoxyribose in the intracellular. R02750 (EC 2.7.1.15), encoded by Deide_08400 or Deide_10500 or Deide_1p00620 or Deide_3p00130.
- 2-deoxy-alpha-D-ribose 1-phosphate(2-) <-> 2-deoxy-D-ribofuranose 5-phosphate(2-) in the intracellular. 2-deoxy-D-ribose 1-phosphate 1,5-phosphomutase (EC 5.4.2.7), encoded by Deide_03760 or MetaCyc_GHOM_424_MONOMER.
- sedoheptulose 7-phosphate(2-) + D-glyceraldehyde 3-phosphate <-> D-xylulose 5-phosphate(2-) + D-ribose 5-phosphate in the intracellular. Sedoheptulose-7-phosphate:D-glyceraldehyde-3-phosphate glycolaldehyde transferase (EC 2.2.1.1), encoded by Deide_00600 or MetaCyc_GHOM_65_MONOMER.
- H(+) + AMP + 5-phosphoribosyl diphosphate <-> ATP + D-ribose 5-phosphate in the intracellular. ATP:D-ribose-5-phosphate diphosphotransferase (EC 2.7.6.1), encoded by Deide_07620 or MetaCyc_GHOM_871_MONOMER.
- alpha-D-ribose 1-phosphate(2-) <-> D-ribose 5-phosphate in the intracellular. D-Ribose 1,5-phosphomutase (EC 5.4.2.2, 5.4.2.7), encoded by Deide_03760 or Deide_07380 or MetaCyc_GHOM_424_MONOMER.
- H(+) + ADP + D-ribose 5-phosphate <-> ATP + beta-D-ribose in the intracellular. ATP:D-ribose 5-phosphotransferase (EC 2.7.1.15), encoded by Deide_08400 or Deide_10500 or Deide_1p00620 or Deide_3p00130.
- D-ribulose 5-phosphate(2-) <-> D-ribose 5-phosphate in the intracellular. D-ribose-5-phosphate aldose-ketose-isomerase (EC 5.3.1.20, 5.3.1.6), encoded by Deide_10910 or MetaCyc_GHOM_1236_MONOMER.
- D-xylulose 5-phosphate(2-) <-> D-ribulose 5-phosphate(2-) in the intracellular. D-Ribulose-5-phosphate 3-epimerase (EC 5.1.3.1), encoded by Deide_08110 or MetaCyc_GHOM_925_MONOMER.
- D-xylulose 5-phosphate(2-) + D-erythrose 4-phosphate(2-) <-> D-glyceraldehyde 3-phosphate + beta-D-fructofuranose 6-phosphate(2-) in the intracellular. D-Fructose 6-phosphate:D-glyceraldehyde-3-phosphate glycolaldehyde transferase (EC 2.2.1.1), encoded by Deide_00600 or MetaCyc_GHOM_65_MONOMER.
- D-erythrose 4-phosphate(2-) + beta-D-fructofuranose 6-phosphate(2-) <-> sedoheptulose 7-phosphate(2-) + D-glyceraldehyde 3-phosphate in the intracellular. sedoheptulose-7-phosphate:D-glyceraldehyde-3-phosphate glyceronetransferase (EC 2.2.1.2), encoded by Deide_11650 or Deide_3p01690 or MetaCyc_GHOM_2867_MONOMER.
- H(+) + D-fructofuranose 1,6-bisphosphate(4-) + ADP <-> ATP + beta-D-fructofuranose 6-phosphate(2-) in the intracellular. ATP:D-fructose-6-phosphate 1-phosphotransferase (EC 2.7.1.11), encoded by Deide_14610 or Deide_07360 or MetaCyc_GHOM_1668_MONOMER.
- H2O + D-fructofuranose 1,6-bisphosphate(4-) <-> beta-D-fructofuranose 6-phosphate(2-) + phosphate in the intracellular. D-Fructose-1,6-bisphosphate 1-phosphohydrolase (EC 3.1.3.11), encoded by Deide_07360 or Deide_14610 or MetaCyc_GHOM_841_MONOMER.
- beta-D-fructofuranose 6-phosphate(2-) <-> alpha-D-glucose 6-phosphate(2-) in the intracellular. alpha-D-Glucose 6-phosphate ketol-isomerase (EC 5.3.1.9), encoded by Deide_17080 or MetaCyc_GHOM_1934_MONOMER.
- H(+) + AMP + D-fructofuranose 1,6-bisphosphate(4-) <-> ADP + beta-D-fructofuranose 6-phosphate(2-) in the intracellular. ADP:D-fructose-6-phosphate 1-phosphotransferase (EC 2.7.1.146), encoded by Deide_07360 or Deide_14610.
- H(+) + 2-phospho-D-glycerate + ADP <-> D-glycerate + ATP in the intracellular. ATP:(R)-glycerate 2-phosphotransferase (EC 2.7.1.165, 2.7.1.31), encoded by MetaCyc_GHOM_761_MONOMER.
- AH2 + D-glucono-1,5-lactone <-> D-glucopyranose + an oxidized electron acceptor in the intracellular. D-glucose:acceptor 1-oxidoreductase (EC 1.1.99.10, 1.1.99.35), encoded by MetaCyc_GHOM_3097_MONOMER or MetaCyc_GHOM_528_MONOMER or MetaCyc_GHOM_1228_MONOMER.
- H(+) + 6-phospho-2-dehydro-D-gluconate(3-) + ADP <-> ATP + 2-dehydro-D-gluconate in the intracellular. ATP:2-dehydro-D-gluconate 6-phosphate (EC 2.7.1.13), no gene assigned.

Genes: Deide_22060, MetaCyc_GHOM_2499_MONOMER, Deide_14610, Deide_07360, MetaCyc_GHOM_1668_MONOMER, MetaCyc_GHOM_841_MONOMER, Deide_17080, MetaCyc_GHOM_1934_MONOMER, Deide_1p01640, Deide_1p01670, MetaCyc_GHOM_3232_MONOMER, MetaCyc_GHOM_3235_MONOMER, Deide_08400, Deide_10500, Deide_1p00620, Deide_3p00130, Deide_03760, MetaCyc_GHOM_424_MONOMER, Deide_10890, MetaCyc_GHOM_1234_MONOMER, Deide_07620, MetaCyc_GHOM_871_MONOMER, Deide_07380, Deide_00600, MetaCyc_GHOM_65_MONOMER, Deide_10910, MetaCyc_GHOM_1236_MONOMER, Deide_08110, MetaCyc_GHOM_925_MONOMER, Deide_16450, Deide_16460, MetaCyc_GHOM_1872_MONOMER, Deide_1p01650, MetaCyc_GHOM_3233_MONOMER, MetaCyc_GHOM_468_MONOMER, Deide_17801, Deide_1p01630, MetaCyc_GHOM_2670_MONOMER, Deide_21410, MetaCyc_GHOM_2432_MONOMER, Deide_11650, Deide_3p01690, MetaCyc_GHOM_2867_MONOMER, MetaCyc_GHOM_1298_MONOMER, MetaCyc_GHOM_761_MONOMER, MetaCyc_GHOM_3097_MONOMER, MetaCyc_GHOM_528_MONOMER, MetaCyc_GHOM_1228_MONOMER, MetaCyc_GHOM_1200_MONOMER, MetaCyc_GHOM_1108_MONOMER